Cell Envelope Biosynthesis in Pseudobutyrivibrio ruminis HUN009
Subsystem of EMBL GEMs Pseudobutyrivibrio ruminis HUN009, a genome-scale metabolic model of Pseudobutyrivibrio ruminis HUN009. It holds 99 reactions and 33 genes.
The model file names no subsystems; reactions are grouped by the subsystem or pathway that their identifiers have in BiGG, VMH, KEGG or MetaCyc, so a group may be only a fragment of its pathway.

1. 3-oxoacyl-[acyl-carrier-protein] reductase (n-C4:0), EC 1.1.1.100
   Acetoacetyl-ACP + H+ + NADPH <-> (3R)-3-Hydroxyacyl-[acyl-carrier protein] + NADP+  (cytosol)
   Genes: WP_033151675.1 or WP_033153106.1 or WP_052169776.1

2. 3-hydroxyacyl-[acyl-carrier-protein] dehydratase (n-C4:0), EC 4.2.1.58
   (3R)-3-Hydroxyacyl-[acyl-carrier protein] -> But-2-enoyl-[acyl-carrier protein] + H2O  (cytosol)
   Genes: WP_033151673.1

3. Enoyl-[acyl-carrier-protein] reductase (NADH) (n-C4:0), EC 2.3.1.-
   But-2-enoyl-[acyl-carrier protein] + H+ + NADH -> Butyryl-ACP (n-C4:0ACP) + NAD+  (cytosol)
   Genes: WP_033151677.1

4. 3-oxoacyl-[acyl-carrier-protein] synthase (n-C6:0), EC 2.3.1.86
   Butyryl-ACP (n-C4:0ACP) + H+ + Malonyl-[acyl-carrier protein] -> 3-Oxohexanoyl-[acyl-carrier protein] + Acyl carrier protein + CO2  (cytosol)
   Genes: WP_033151674.1 or WP_033151678.1

5. 3-oxoacyl-[acyl-carrier-protein] reductase (n-C6:0), EC 2.3.1.86
   3-Oxohexanoyl-[acyl-carrier protein] + H+ + NADPH <-> (R)-3-Hydroxyhexanoyl-[acyl-carrier protein] + NADP+  (cytosol)
   Genes: WP_033151675.1 or WP_033153106.1 or WP_052169776.1

6. 3-hydroxyacyl-[acyl-carrier-protein] dehydratase (n-C6:0), EC 4.2.1.59
   (R)-3-Hydroxyhexanoyl-[acyl-carrier protein] -> H2O + Trans-Hex-2-enoyl-[acyl-carrier protein]  (cytosol)
   Genes: WP_033151673.1

7. Enoyl-[acyl-carrier-protein] reductase (NADH) (n-C6:0), EC 2.3.1.-
   H+ + NADH + Trans-Hex-2-enoyl-[acyl-carrier protein] -> Hexanoyl-ACP (n-C6:0ACP) + NAD+  (cytosol)
   Genes: WP_033151677.1

8. 3-oxoacyl-[acyl-carrier-protein] synthase (n-C8:0), EC 2.3.1.86
   H+ + Hexanoyl-ACP (n-C6:0ACP) + Malonyl-[acyl-carrier protein] -> 3-Oxooctanoyl-[acyl-carrier protein] + Acyl carrier protein + CO2  (cytosol)
   Genes: WP_033151674.1 or WP_033151678.1

9. 3-oxoacyl-[acyl-carrier-protein] reductase (n-C8:0), EC 2.3.1.86
   3-Oxooctanoyl-[acyl-carrier protein] + H+ + NADPH <-> (R)-3-Hydroxyoctanoyl-[acyl-carrier protein] + NADP+  (cytosol)
   Genes: WP_033151675.1 or WP_033153106.1 or WP_052169776.1

10. 3-hydroxyacyl-[acyl-carrier-protein] dehydratase (n-C8:0), EC 4.2.1.59
   (R)-3-Hydroxyoctanoyl-[acyl-carrier protein] -> H2O + Trans-Oct-2-enoyl-[acyl-carrier protein]  (cytosol)
   Genes: WP_033151673.1

11. Enoyl-[acyl-carrier-protein] reductase (NADH) (n-C8:0), EC 2.3.1.-
   H+ + NADH + Trans-Oct-2-enoyl-[acyl-carrier protein] -> NAD+ + Octanoyl-ACP (n-C8:0ACP)  (cytosol)
   Genes: WP_033151677.1

12. 3-oxoacyl-[acyl-carrier-protein] synthase (n-C10:0), EC 2.3.1.86
   H+ + Malonyl-[acyl-carrier protein] + Octanoyl-ACP (n-C8:0ACP) -> 3-Oxodecanoyl-[acyl-carrier protein] + Acyl carrier protein + CO2  (cytosol)
   Genes: WP_033151674.1 or WP_033151678.1

13. 3-oxoacyl-[acyl-carrier-protein] reductase (n-C10:0), EC 2.3.1.86
   3-Oxodecanoyl-[acyl-carrier protein] + H+ + NADPH <-> (R)-3-Hydroxydecanoyl-[acyl-carrier protein] + NADP+  (cytosol)
   Genes: WP_033151675.1 or WP_033153106.1 or WP_052169776.1

14. 3-hydroxyacyl-[acyl-carrier-protein] dehydratase (n-C10:0), EC 4.2.1.59
   (R)-3-Hydroxydecanoyl-[acyl-carrier protein] -> H2O + Trans-Dec-2-enoyl-[acyl-carrier protein]  (cytosol)
   Genes: WP_033151673.1

15. Enoyl-[acyl-carrier-protein] reductase (NADH) (n-C10:0), EC 2.3.1.-
   H+ + NADH + Trans-Dec-2-enoyl-[acyl-carrier protein] -> Decanoyl-ACP (n-C10:0ACP) + NAD+  (cytosol)
   Genes: WP_033151677.1

16. 3-oxoacyl-[acyl-carrier-protein] synthase (n-C12:0), EC 2.3.1.86
   Decanoyl-ACP (n-C10:0ACP) + H+ + Malonyl-[acyl-carrier protein] -> 3-Oxododecanoyl-[acyl-carrier protein] + Acyl carrier protein + CO2  (cytosol)
   Genes: WP_033151674.1 or WP_033151678.1

17. 3-oxoacyl-[acyl-carrier-protein] reductase (n-C12:0), EC 2.3.1.86
   3-Oxododecanoyl-[acyl-carrier protein] + H+ + NADPH <-> (R)-3-Hydroxydodecanoyl-[acyl-carrier protein] + NADP+  (cytosol)
   Genes: WP_033151675.1 or WP_033153106.1 or WP_052169776.1

18. 3-hydroxyacyl-[acyl-carrier-protein] dehydratase (n-C12:0), EC 4.2.1.59
   (R)-3-Hydroxydodecanoyl-[acyl-carrier protein] -> H2O + Trans-Dodec-2-enoyl-[acyl-carrier protein]  (cytosol)
   Genes: WP_033151673.1

19. Enoyl-[acyl-carrier-protein] reductase (NADH) (n-C12:0), EC 2.3.1.-
   H+ + NADH + Trans-Dodec-2-enoyl-[acyl-carrier protein] -> Dodecanoyl-ACP (n-C12:0ACP) + NAD+  (cytosol)
   Genes: WP_033151677.1

20. 3-oxoacyl-[acyl-carrier-protein] synthase (n-C14:0), EC 2.3.1.86
   Dodecanoyl-ACP (n-C12:0ACP) + H+ + Malonyl-[acyl-carrier protein] -> 3-Oxotetradecanoyl-[acyl-carrier protein] + Acyl carrier protein + CO2  (cytosol)
   Genes: WP_033151674.1 or WP_033151678.1

21. 3-oxoacyl-[acyl-carrier-protein] reductase (n-C14:0), EC 2.3.1.86
   3-Oxotetradecanoyl-[acyl-carrier protein] + H+ + NADPH <-> (R)-3-Hydroxytetradecanoyl-[acyl-carrier protein] + NADP+  (cytosol)
   Genes: WP_033151675.1 or WP_033153106.1 or WP_052169776.1

22. 3-hydroxyacyl-[acyl-carrier-protein] dehydratase (n-C14:0), EC 4.2.1.59
   (R)-3-Hydroxytetradecanoyl-[acyl-carrier protein] -> H2O + Trans-Tetradec-2-enoyl-[acyl-carrier protein]  (cytosol)
   Genes: WP_033151673.1

23. Enoyl-[acyl-carrier-protein] reductase (NADH) (n-C14:0), EC 2.3.1.-
   H+ + NADH + Trans-Tetradec-2-enoyl-[acyl-carrier protein] -> Myristoyl-ACP (n-C14:0ACP) + NAD+  (cytosol)
   Genes: WP_033151677.1

24. 3-oxoacyl-[acyl-carrier-protein] synthase (n-C16:0), EC 2.3.1.86
   H+ + Malonyl-[acyl-carrier protein] + Myristoyl-ACP (n-C14:0ACP) -> 3-Oxohexadecanoyl-[acyl-carrier protein] + Acyl carrier protein + CO2  (cytosol)
   Genes: WP_033151674.1 or WP_033151678.1

25. 3-oxoacyl-[acyl-carrier-protein] reductase (n-C16:0), EC 2.3.1.86
   3-Oxohexadecanoyl-[acyl-carrier protein] + H+ + NADPH <-> R-3-hydroxypalmitoyl-[acyl-carrier protein] + NADP+  (cytosol)
   Genes: WP_033151675.1 or WP_033153106.1 or WP_052169776.1

26. 3-hydroxyacyl-[acyl-carrier-protein] dehydratase (n-C16:0), EC 4.2.1.59
   R-3-hydroxypalmitoyl-[acyl-carrier protein] -> H2O + Trans-Hexadec-2-enoyl-[acyl-carrier protein]  (cytosol)
   Genes: WP_033151673.1

27. Enoyl-[acyl-carrier-protein] reductase (NADH) (n-C16:0), EC 1.3.1.9
   H+ + NADH + Trans-Hexadec-2-enoyl-[acyl-carrier protein] -> NAD+ + Palmitoyl-ACP (n-C16:0ACP)  (cytosol)
   Genes: WP_033151677.1

28. 3-oxoacyl-[acyl-carrier-protein] synthase (n-C18:0), EC 2.3.1.41
   H+ + Malonyl-[acyl-carrier protein] + Palmitoyl-ACP (n-C16:0ACP) -> 3-Oxooctadecanoyl-[acyl-carrier protein] + Acyl carrier protein + CO2  (cytosol)
   Genes: WP_033151674.1 or WP_033151678.1

29. 3-oxoacyl-[acyl-carrier-protein] reductase (n-C18:0), EC 1.1.1.100
   3-Oxooctadecanoyl-[acyl-carrier protein] + H+ + NADPH <-> (R)-3-Hydroxyoctadecanoyl-[acyl-carrier protein] + NADP+  (cytosol)
   Genes: WP_033151675.1 or WP_033153106.1 or WP_052169776.1

30. 3-hydroxyacyl-[acyl-carrier-protein] dehydratase (n-C18:0), EC 4.2.1.61
   (R)-3-Hydroxyoctadecanoyl-[acyl-carrier protein] -> H2O + Trans-octadec-2-enoyl-[acyl-carrier protein]  (cytosol)
   Genes: WP_033151673.1

31. Enoyl-[acyl-carrier-protein] reductase (NADH) (n-C18:0), EC 1.3.1.9
   H+ + NADH + Trans-octadec-2-enoyl-[acyl-carrier protein] -> NAD+ + Octadecanoyl-ACP (n-C18:0ACP)  (cytosol)
   Genes: WP_033151677.1

32. Acyl-[acyl-carrier-protein] synthetase  (n-C14:1), EC 6.2.1.20
   Acyl carrier protein + ATP + Tetradecenoate (n-C14:1) -> AMP + Diphosphate + Cis-tetradec-7-enoyl-[acyl-carrier protein] (n-C14:1)  (cytosol)

33. 3-oxoacyl-[acyl-carrier-protein] synthase (n-C16:1), EC 2.3.1.41
   H+ + Malonyl-[acyl-carrier protein] + Cis-tetradec-7-enoyl-[acyl-carrier protein] (n-C14:1) -> 3-oxo-cis-palm-9-eoyl-[acyl-carrier protein] + Acyl carrier protein + CO2  (cytosol)
   Genes: WP_033151674.1 or WP_033151678.1

34. 3-oxoacyl-[acyl-carrier-protein] reductase (n-C16:1), EC 1.1.1.100
   3-oxo-cis-palm-9-eoyl-[acyl-carrier protein] + H+ + NADPH -> (R)-3-hydroxy-cis-palm-9-eoyl-[acyl-carrier protein] + NADP+  (cytosol)
   Genes: WP_033151675.1 or WP_033153106.1 or WP_052169776.1

35. 3-hydroxyacyl-[acyl-carrier-protein] dehydratase (n-C16:1), EC 4.2.1.61
   (R)-3-hydroxy-cis-palm-9-eoyl-[acyl-carrier protein] -> H2O + Trans-3-cis-9-palmitoleoyl-[acyl-carrier protein]  (cytosol)
   Genes: WP_033151673.1

36. Enoyl-[acyl-carrier-protein] reductase (NADH) (n-C16:1), EC 1.3.1.9
   H+ + NADH + Trans-3-cis-9-palmitoleoyl-[acyl-carrier protein] -> Cis-hexadec-9-enoyl-[acyl-carrier protein] (n-C16:1) + NAD+  (cytosol)
   Genes: WP_033151677.1

37. 3-oxoacyl-[acyl-carrier-protein] synthase (n-C18:1), EC 2.3.1.179
   H+ + Cis-hexadec-9-enoyl-[acyl-carrier protein] (n-C16:1) + Malonyl-[acyl-carrier protein] -> 3-oxo-cis-vacc-11-enoyl-[acyl-carrier protein] + Acyl carrier protein + CO2  (cytosol)
   Genes: WP_033151674.1 or WP_033151678.1

38. 3-oxoacyl-[acyl-carrier-protein] reductase (n-C18:1), EC 1.1.1.100
   3-oxo-cis-vacc-11-enoyl-[acyl-carrier protein] + H+ + NADPH -> (R)-3-hydroxy-cis-vacc-11-enoyl-[acyl-carrier protein] + NADP+  (cytosol)
   Genes: WP_033151675.1 or WP_033153106.1 or WP_052169776.1

39. 3-hydroxyacyl-[acyl-carrier-protein] dehydratase (n-C18:1), EC 4.2.1.61
   (R)-3-hydroxy-cis-vacc-11-enoyl-[acyl-carrier protein] -> H2O + Trans-3-cis-11-vacceoyl-[acyl-carrier protein]  (cytosol)
   Genes: WP_033151673.1

40. Enoyl-[acyl-carrier-protein] reductase (NADH) (n-C18:1), EC 1.3.1.9
   H+ + NADH + Trans-3-cis-11-vacceoyl-[acyl-carrier protein] -> NAD+ + Cis-octadec-11-enoyl-[acyl-carrier protein] (n-C18:1)  (cytosol)
   Genes: WP_033151677.1

41. Acyl-[acyl-carrier-protein] synthetase  (n-C16:0), EC 6.2.1.20
   Acyl carrier protein + ATP + Hexadecanoate (n-C16:0) -> AMP + Palmitoyl-ACP (n-C16:0ACP) + Diphosphate  (cytosol)

42. Acyl-[acyl-carrier-protein] synthetase  (n-C16:1)
   Acyl carrier protein + ATP + Hexadecenoate (n-C16:1) -> AMP + Cis-hexadec-9-enoyl-[acyl-carrier protein] (n-C16:1) + Diphosphate  (cytosol)

43. Acyl-[acyl-carrier-protein] synthetase  (n-C18:1)
   Acyl carrier protein + ATP + Octadecenoate (n-C18:1) -> AMP + Cis-octadec-11-enoyl-[acyl-carrier protein] (n-C18:1) + Diphosphate  (cytosol)

44. Trans-2-decenoyl-ACP isomerase
   Trans-Dec-2-enoyl-[acyl-carrier protein] <-> Cis-dec-3-enoyl-[acyl-carrier protein] (n-C10:1)  (cytosol)

45. 3-oxoacyl-[acyl-carrier-protein] synthase (n-C12:1), EC 2.3.1.41
   Cis-dec-3-enoyl-[acyl-carrier protein] (n-C10:1) + H+ + Malonyl-[acyl-carrier protein] -> 3-oxo-cis-dodec-5-enoyl-[acyl-carrier protein] + Acyl carrier protein + CO2  (cytosol)
   Genes: WP_033151674.1 or WP_033151678.1

46. 3-oxoacyl-[acyl-carrier-protein] reductase (n-C12:1), EC 1.1.1.100
   3-oxo-cis-dodec-5-enoyl-[acyl-carrier protein] + H+ + NADPH -> (R)-3-hydroxy-cis-dodec-5-enoyl-[acyl-carrier protein] + NADP+  (cytosol)
   Genes: WP_033151675.1 or WP_033153106.1 or WP_052169776.1

47. 3-hydroxyacyl-[acyl-carrier-protein] dehydratase (n-C12:1), EC 4.2.1.61
   (R)-3-hydroxy-cis-dodec-5-enoyl-[acyl-carrier protein] -> H2O + Trans-3-cis-5-dodecenoyl-[acyl-carrier protein]  (cytosol)
   Genes: WP_033151673.1

48. Enoyl-[acyl-carrier-protein] reductase (NADH) (n-C12:1), EC 1.3.1.9
   H+ + NADH + Trans-3-cis-5-dodecenoyl-[acyl-carrier protein] -> Cis-dodec-5-enoyl-[acyl-carrier protein] (n-C12:1) + NAD+  (cytosol)
   Genes: WP_033151677.1

49. 3-oxoacyl-[acyl-carrier-protein] synthase (n-C14:1), EC 2.3.1.41
   Cis-dodec-5-enoyl-[acyl-carrier protein] (n-C12:1) + H+ + Malonyl-[acyl-carrier protein] -> 3-oxo-cis-myristol-7-eoyl-[acyl-carrier protein] + Acyl carrier protein + CO2  (cytosol)
   Genes: WP_033151674.1 or WP_033151678.1

50. 3-oxoacyl-[acyl-carrier-protein] reductase (n-C14:1), EC 1.1.1.100
   3-oxo-cis-myristol-7-eoyl-[acyl-carrier protein] + H+ + NADPH -> (R)-3-hydroxy-cis-myristol-7-eoyl-[acyl-carrier protein] + NADP+  (cytosol)
   Genes: WP_033151675.1 or WP_033153106.1 or WP_052169776.1

51. 3-hydroxyacyl-[acyl-carrier-protein] dehydratase (n-C14:1), EC 4.2.1.61
   (R)-3-hydroxy-cis-myristol-7-eoyl-[acyl-carrier protein] -> H2O + Trans-3-cis-7-myristoleoyl-[acyl-carrier protein]  (cytosol)
   Genes: WP_033151673.1

52. Enoyl-[acyl-carrier-protein] reductase (NADH) (n-C14:1), EC 1.3.1.9
   H+ + NADH + Trans-3-cis-7-myristoleoyl-[acyl-carrier protein] -> NAD+ + Cis-tetradec-7-enoyl-[acyl-carrier protein] (n-C14:1)  (cytosol)
   Genes: WP_033151677.1

53. D-alanine-D-alanine ligase (reversible), EC 6.3.2.4
   2 D-Alanine + ATP <-> ADP + D-Alanyl-D-alanine + H+ + Phosphate  (cytosol)
   Genes: WP_033152979.1

54. UDP-N-acetylmuramoyl-L-alanyl-D-glutamyl-meso-2,6-diaminopimeloyl-D-alanyl-D-alanine synthetase, EC 6.3.2.10
   D-Alanyl-D-alanine + ATP + UDP-N-acetylmuramoyl-L-alanyl-D-gamma-glutamyl-meso-2,6-diaminopimelate -> ADP + H+ + Phosphate + UDP-N-acetylmuramoyl-L-alanyl-D-glutamyl-meso-2,6-diaminopimeloyl-D-alanyl-D-alanine  (cytosol)
   Genes: WP_033152981.1

55. Phospho-N-acetylmuramoyl-pentapeptide-transferase (meso-2,6-diaminopimelate), EC 2.7.8.13
   Undecaprenyl phosphate + UDP-N-acetylmuramoyl-L-alanyl-D-glutamyl-meso-2,6-diaminopimeloyl-D-alanyl-D-alanine -> Undecaprenyl-diphospho-N-acetylmuramoyl-L-alanyl-D-glutamyl-meso-2,6-diaminopimeloyl-D-alanyl-D-alanine + UMP  (cytosol)
   Genes: WP_099047366.1

56. UDP-N-acetylglucosamine-N-acetylmuramyl-(pentapeptide)pyrophosphoryl-undecaprenol N-acetylglucosamine transferase, EC 2.4.1.227
   UDP-N-acetyl-D-glucosamine + Undecaprenyl-diphospho-N-acetylmuramoyl-L-alanyl-D-glutamyl-meso-2,6-diaminopimeloyl-D-alanyl-D-alanine -> H+ + Undecaprenyl-diphospho-N-acetylmuramoyl-(N-acetylglucosamine)-L-ala-D-glu-meso-2,6-diaminopimeloyl-D-ala-D-ala + UDP  (cytosol)
   Genes: WP_033152707.1

57. Ethanolamine ammonia-lyase, EC 4.3.1.7
   Ethanolamine -> Acetaldehyde + Ammonium  (cytosol)

58. Fatty-acid-CoA thioesterase (tetradecenoate)
   H2O + Tetradecenoyl-CoA (n-C14:1CoA) -> CoA + H+ + Tetradecenoate (n-C14:1)  (cytosol)

59. Fatty-acid-CoA thioesterase (hexadecanoate), EC 3.1.2.22
   H2O + Palmitoyl-CoA (n-C16:0CoA) -> CoA + H+ + Hexadecanoate (n-C16:0)  (cytosol)

60. Fatty-acid-CoA ligase (dodecanoate transport via vectoral Co-A coupling)
   ATP [cytosol] + CoA [cytosol] + Dodecanoate (n-C12:0) [periplasm] + H+ [periplasm] -> AMP [cytosol] + Dodecanoyl-CoA (n-C12:0CoA) [cytosol] + H+ [cytosol] + Diphosphate [cytosol]

61. Fatty-acid-CoA ligase (tetradecanoate transport via vectoral Co-A coupling)
   ATP [cytosol] + CoA [cytosol] + H+ [periplasm] + Tetradecanoate (n-C14:0) [periplasm] -> AMP [cytosol] + H+ [cytosol] + Diphosphate [cytosol] + Tetradecanoyl-CoA (n-C14:0CoA) [cytosol]

62. Fatty-acid-CoA ligase (hexadecenoate transport via vectoral Co-A coupling)
   ATP [cytosol] + CoA [cytosol] + H+ [periplasm] + Hexadecenoate (n-C16:1) [periplasm] -> AMP [cytosol] + H+ [cytosol] + Hexadecenoyl-CoA (n-C16:1CoA) [cytosol] + Diphosphate [cytosol]

63. Fatty-acid-CoA thioesterase (hexadecenoate)
   H2O + Hexadecenoyl-CoA (n-C16:1CoA) -> CoA + H+ + Hexadecenoate (n-C16:1)  (cytosol)

64. Fatty-acid-CoA ligase (octadecenoate transport via vectoral Co-A coupling)
   ATP [cytosol] + CoA [cytosol] + H+ [periplasm] + Octadecenoate (n-C18:1) [periplasm] -> AMP [cytosol] + H+ [cytosol] + Octadecenoyl-CoA (n-C18:1CoA) [cytosol] + Diphosphate [cytosol]

65. Glucosamine-1-phosphate N-acetyltransferase, EC 2.3.1.157
   Acetyl-CoA + D-Glucosamine 1-phosphate -> N-Acetyl-D-glucosamine 1-phosphate + CoA + H+  (cytosol)
   Genes: WP_081828534.1

66. UDP-N-acetylglucosamine diphosphorylase, EC 2.7.7.23
   N-Acetyl-D-glucosamine 1-phosphate + H+ + UTP -> Diphosphate + UDP-N-acetyl-D-glucosamine  (cytosol)
   Genes: WP_081828534.1

67. UDP-N-acetylglucosamine 1-carboxyvinyltransferase, EC 2.5.1.7
   Phosphoenolpyruvate + UDP-N-acetyl-D-glucosamine -> Phosphate + UDP-N-acetyl-3-O-(1-carboxyvinyl)-D-glucosamine  (cytosol)
   Genes: WP_033152260.1

68. UDP-N-acetylenolpyruvoylglucosamine reductase, EC 1.3.1.98
   H+ + NADPH + UDP-N-acetyl-3-O-(1-carboxyvinyl)-D-glucosamine -> NADP+ + UDP-N-acetylmuramate  (cytosol)
   Genes: WP_033153120.1

69. UDP-N-acetylmuramoyl-L-alanine synthetase, EC 6.3.2.8
   L-Alanine + ATP + UDP-N-acetylmuramate -> ADP + H+ + Phosphate + UDP-N-acetylmuramoyl-L-alanine  (cytosol)
   Genes: WP_033152298.1

70. UDP-N-acetylmuramoyl-L-alanyl-D-glutamate synthetase, EC 6.3.2.9
   ATP + D-Glutamate + UDP-N-acetylmuramoyl-L-alanine -> ADP + H+ + Phosphate + UDP-N-acetylmuramoyl-L-alanyl-D-glutamate  (cytosol)
   Genes: WP_033152970.1

71. UDP-N-acetylmuramoyl-L-alanyl-D-glutamyl-meso-2,6-diaminopimelate synthetase, EC 6.3.2.13
   Meso-2,6-Diaminoheptanedioate + ATP + UDP-N-acetylmuramoyl-L-alanyl-D-glutamate -> ADP + H+ + Phosphate + UDP-N-acetylmuramoyl-L-alanyl-D-gamma-glutamyl-meso-2,6-diaminopimelate  (cytosol)
   Genes: WP_033152700.1

72. Alpha-D-glucose cytidylyltransferase, EC 2.7.7.33
   CTP + D-Glucose 1-phosphate + H+ <-> Diphosphate + CDP-glucose  (cytosol)
   Genes: WP_033152027.1

73. CDP glucose 4 6 dehydratase, EC 4.2.1.45
   CDP-glucose -> H2O + CDP-4-dehydro-6-deoxy-D-glucose  (cytosol)

74. CDP 4 dehydro 6 deoxyglucose reductase
   H+ + NADH + CDP-4-dehydro-6-deoxy-D-glucose -> H2O + NAD+ + CDP-4-dehydro-3-6-dideoxy-D-glucose  (cytosol)

75. CDP abequose synthase
   H+ + NADH + CDP-4-dehydro-3-6-dideoxy-D-glucose -> NAD+ + CDP-abequose  (cytosol)

76. Abequosyl transferase
   CDP-abequose + Undecaprenyl diphosphate galactose-rhamnose-mannose -> CDP + H+ + Undecaprenyl diphosphate galactose-rhamnose-mannose-abequose  (cytosol)

77. O-antigen Acetyl-Transferase
   Acetyl-CoA + Undecaprenyl diphosphate galactose-rhamnose-mannose-abequose -> CoA + Undecaprenyl diphosphate galactose-rhamnose-mannose-abequose-acetyl  (cytosol)

78. Glucose-1-phosphate thymidylyltransferase, EC 2.7.7.24
   DTTP + D-Glucose 1-phosphate + H+ -> DTDPglucose + Diphosphate  (cytosol)
   Genes: WP_033152027.1 or WP_033152179.1

79. DTDPglucose 4,6-dehydratase, EC 4.2.1.46
   DTDPglucose -> DTDP-4-dehydro-6-deoxy-D-glucose + H2O  (cytosol)
   Genes: WP_033151945.1 or WP_033152182.1 or WP_081828528.1 or WP_099047339.1

80. DTDP-4-dehydrorhamnose 3,5-epimerase, EC 5.1.3.13
   DTDP-4-dehydro-6-deoxy-D-glucose -> DTDP-4-dehydro-6-deoxy-L-mannose  (cytosol)
   Genes: WP_033152178.1

81. DTDP-4-dehydrorhamnose reductase, EC 1.1.1.133
   DTDP-4-dehydro-6-deoxy-L-mannose + H+ + NADPH -> DTDP-L-rhamnose + NADP+  (cytosol)
   Genes: WP_033152183.1

82. Rhamnosyl transferase
   DTDP-L-rhamnose + Undecaprenyl diphosphate galactose -> DTDP + H+ + Undecaprenyl diphosphate galactose-rhamnose  (cytosol)

83. Mannosyl transferase
   GDP-D-mannose + Undecaprenyl diphosphate galactose-rhamnose -> GDP + H+ + Undecaprenyl diphosphate galactose-rhamnose-mannose  (cytosol)

84. Glutamine-fructose-6-phosphate transaminase, EC 2.6.1.16
   D-Fructose 6-phosphate + L-Glutamine -> D-Glucosamine 6-phosphate + L-Glutamate  (cytosol)
   Genes: WP_033151800.1

85. Phosphoglucosamine mutase, EC 5.4.2.10
   D-Glucosamine 1-phosphate <-> D-Glucosamine 6-phosphate  (cytosol)
   Genes: WP_033152188.1

86. Murein D,D-carboxypeptidase (murein5p3p) (periplasm), EC 3.4.16.4
   H2O + Two linked disacharide pentapeptide and tripeptide murein units (uncrosslinked, middle of chain) -> D-Alanine + Two linked disacharide tetrapeptide and tripeptide murein units (uncrosslinked, middle of chain)  (extracellular space)
   Genes: WP_033152501.1 or WP_052169885.1

87. Murein polymerizing transglycosylase
   2 Undecaprenyl-diphospho-N-acetylmuramoyl-(N-acetylglucosamine)-L-ala-D-glu-meso-2,6-diaminopimeloyl-D-ala-D-ala -> 2 H+ + Two linked disacharide pentapeptide murein units (uncrosslinked, middle of chain) + 2 Undecaprenyl diphosphate  (extracellular space)
   Genes: WP_081828543.1

88. Murein crosslinking transpeptidase 1A:(A2pm->D-ala) (periplasm)
   Two linked disacharide pentapeptide murein units (uncrosslinked, middle of chain) -> D-Alanine + Two disacharide linked murein units, pentapeptide crosslinked tetrapeptide (A2pm->D-ala) (middle of chain)  (extracellular space)
   Genes: WP_081828543.1

89. Murein D,D-carboxypeptidase (murein5px4p) (periplasm), EC 3.4.16.4
   H2O + Two disacharide linked murein units, pentapeptide crosslinked tetrapeptide (A2pm->D-ala) (middle of chain) -> D-Alanine + Two disacharide linked murein units, tetrapeptide corsslinked tetrapeptide (A2pm->D-ala) (middle of chain)  (extracellular space)
   Genes: WP_033152501.1 or WP_052169885.1

90. Murein crosslinking transpeptidase 1B:(A2pm->A2pm) (periplasm)
   Two linked disacharide pentapeptide murein units (uncrosslinked, middle of chain) -> D-Alanyl-D-alanine + Two disacharide linked murein units, pentapeptide corsslinked tripeptide (A2pm->A2pm) (middle of chain)  (extracellular space)
   Genes: WP_081828543.1

91. Murein D,D-carboxypeptidase (murein5p5p) (periplasm), EC 3.4.16.4
   H2O + Two linked disacharide pentapeptide murein units (uncrosslinked, middle of chain) -> D-Alanine + Two linked disacharide pentapeptide and tetrapeptide murein units (uncrosslinked, middle of chain)  (extracellular space)
   Genes: WP_033152501.1 or WP_052169885.1

92. Murein D,D-carboxypeptidase (murein5p4p) (periplasm), EC 3.4.16.4
   H2O + Two linked disacharide pentapeptide and tetrapeptide murein units (uncrosslinked, middle of chain) -> D-Alanine + Two linked disacharide tetrapeptide murein units (uncrosslinked, middle of chain)  (extracellular space)
   Genes: WP_033152501.1 or WP_052169885.1

93. Murein polymerizing transglycosylase 2 (three linked units)
   Two linked disacharide pentapeptide murein units (uncrosslinked, middle of chain) + Undecaprenyl-diphospho-N-acetylmuramoyl-(N-acetylglucosamine)-L-ala-D-glu-meso-2,6-diaminopimeloyl-D-ala-D-ala -> H+ + Three linked disacharide pentapeptide murein units (uncrosslinked, middle of chain) + Undecaprenyl diphosphate  (extracellular space)
   Genes: WP_081828543.1

94. Murein crosslinking transpeptidase 1A:(A2pm->D-ala) (periplasm)
   Three linked disacharide pentapeptide murein units (uncrosslinked, middle of chain) -> 2 D-Alanine + Three disacharide linked murein units (pentapeptide crosslinked tetrapeptide (A2pm->D-ala) tetrapeptide corsslinked tetrapeptide (A2pm->D-ala)) (middle of chain)  (extracellular space)
   Genes: WP_081828543.1

95. Murein D,D-carboxypeptidase (murein5px4px4p) (periplasm), EC 3.4.16.4
   H2O + Three disacharide linked murein units (pentapeptide crosslinked tetrapeptide (A2pm->D-ala) tetrapeptide corsslinked tetrapeptide (A2pm->D-ala)) (middle of chain) -> D-Alanine + Three disacharide linked murein units (tetrapeptide crosslinked tetrapeptide (A2pm->D-ala) & tetrapeptide corsslinked tetrapeptide (A2pm->D-ala)) (middle of chain)  (extracellular space)
   Genes: WP_033152501.1 or WP_052169885.1

96. Undecaprenyl-diphosphatase (periplasm)
   H2O + Undecaprenyl diphosphate -> H+ + Phosphate + Undecaprenyl phosphate  (extracellular space)
   Genes: WP_033151707.1

97. Undecaprenyl-diphosphatase
   H2O + Undecaprenyl diphosphate -> H+ + Phosphate + Undecaprenyl phosphate  (cytosol)
   Genes: WP_033151707.1 or WP_033152545.1

98. Undecaprenol-phosphate galactosephosphotransferase
   2 H+ + Undecaprenyl phosphate + UDPgalactose -> UMP + Undecaprenyl diphosphate galactose  (cytosol)

99. UDPglucose 6-dehydrogenase, EC 1.1.1.22
   H2O + 2 NAD+ + UDPglucose -> 3 H+ + 2 NADH + UDP-D-glucuronate  (cytosol)
   Genes: WP_033151877.1

Genes: WP_033151673.1, WP_033151675.1, WP_033153106.1, WP_052169776.1, WP_033151674.1, WP_033151678.1, WP_033152979.1, WP_033151677.1, WP_081828534.1, WP_033152027.1, WP_033152179.1, WP_033151800.1, WP_081828543.1, WP_033152501.1, WP_052169885.1, WP_099047366.1, WP_033152188.1, WP_033152178.1, WP_033152183.1, WP_033151945.1, WP_033152182.1, WP_081828528.1, WP_099047339.1, WP_033152700.1, WP_033152260.1, WP_033152707.1, WP_033152970.1, WP_033152298.1, WP_033153120.1, WP_033151707.1, WP_033152545.1, WP_033151877.1, WP_033152981.1